One subsystem of modelBMS (matthiaskoenig/cyfluxviz-toolbox), a genome-scale metabolic model of Escherichia coli str. K-12 substr. MG1655: 4 reactions and 4 genes.

- H+ + 2 Glyoxylate => CO2 + 2-Hydroxy-3-oxopropanoate in the cytoplasm. glyoxalate carboligase (EC 4.1.1.47), encoded by gcl [b0507].
- ATP + (R)-Glycerate => ADP + H+ + 3-Phospho-D-glycerate in the cytoplasm. glycerate kinase (EC 2.7.1.31), encoded by glxK [b0514].
- H+ + Nicotinamide adenine dinucleotide - reduced + Glyoxylate => Nicotinamide adenine dinucleotide + Glycolate in the cytoplasm. Glycolate dehydrogenase (NAD) (EC 1.1.1.26, 1.1.1.29, 1.1.1.79), encoded by (ghrB [b3553]) or (ghrA [b1033]).
- H+ + Nicotinamide adenine dinucleotide phosphate - reduced + Glyoxylate => Nicotinamide adenine dinucleotide phosphate + Glycolate in the cytoplasm. Glycolate dehydrogenase (NADP) (EC 1.1.1.79), encoded by (ghrA [b1033]) or (ghrB [b3553]).

Genes: gcl, glxK, ghrB, ghrA

Subsystem: Glyoxylate Metabolism